Cardiolipin Biosynthesis CL(18:2(9Z,12Z)/16:0/20:2(11Z,14Z)/14:0) (SMP0216923)

Organism: Homo sapiens
Category: Metabolic

Description:
Cardiolipin (CL) is an important component of the inner mitochondrial membrane where it constitutes about 20% of the total lipid composition. It is essential for the optimal function of numerous enzymes that are involved in mitochondrial energy metabolism (Wikipedia). Cardiolipin biosynthesis occurs mainly in the mitochondria, but there also exists an alternative synthesis route for CDP-diacylglycerol that takes place in the endoplasmic reticulum. This second route may supplement this pathway. All membrane-localized enzymes are coloured dark green in the image. First, dihydroxyacetone phosphate (or glycerone phosphate) from glycolysis is used by the cytosolic enzyme glycerol-3-phosphate dehydrogenase [NAD(+)] to synthesize sn-glycerol 3-phosphate. Second, the mitochondrial outer membrane enzyme glycerol-3-phosphate acyltransferase esterifies an acyl-group to the sn-1 position of sn-glycerol 3-phosphate to form 1-acyl-sn-glycerol 3-phosphate (lysophosphatidic acid or LPA). Third, the enzyme 1-acyl-sn-glycerol-3-phosphate acyltransferase converts LPA into phosphatidic acid (PA or 1,2-diacyl-sn-glycerol 3-phosphate) by esterifying an acyl-group to the sn-2 position of the glycerol backbone. PA is then transferred to the inner mitochondrial membrane to continue cardiolipin synthesis. Fourth, magnesium-dependent phosphatidate cytidylyltransferase catalyzes the conversion of PA into CDP-diacylglycerol. Fifth, CDP-diacylglycerol--glycerol-3-phosphate 3-phosphatidyltransferase synthesizes phosphatidylglycerophosphate (PGP). Sixth, phosphatidylglycerophosphatase and protein-tyrosine phosphatase dephosphorylates PGP to form phosphatidylglycerol (PG). Last, cardiolipin synthase catalyzes the synthesis of cardiolipin by transferring a phosphatidyl group from a second CDP-diacylglycerol to PG. It requires a divalent metal cation cofactor.

References:
PMID 16678169, PMID 21173190, PMID 22409430, PMID 16460752, PMID 24549054, PMID 7772607, PMID 14702039, PMID 17974005